A KEGG organism pathway
Organism: Sphingopyxis sp. 113P3 (Prokaryotes > Bacteria > Alphaproteobacteria > Sphingopyxis)
Projected from a reference pathway through KEGG orthologs, so not all of it need apply to this organism.

## Genes
- LH20_03495: peptidylprolyl isomerase [K03767; EC 5.2.1.8]

The pathway described above: Viral life cycle - HIV-1 - Sphingopyxis sp. 113P3
KEGG pathway sphp03250
Class: Genetic Information Processing > Information processing in viruses
